AGORA2 Acinetobacter baumannii ABNIH23: Ubiquinone and other terpenoid-quinone biosynthesis
Organism: Acinetobacter baumannii ABNIH23
20 reactions and 8 genes.

- 2-Demethylmenaquinone 8 + S-Adenosyl-L-methionine <=> S-Adenosyl-L-homocysteine + proton + Menaquinone 8 in the cytosol. S-adenosylmethione:2-demthylmenaquinone methyltransferase (menaquinone 8), encoded by 1094487.3.482.peg.
- S-Adenosyl-L-methionine + 2-Octaprenyl-3-methyl-5-hydroxy-6-methoxy-1,4-benzoquinone <=> S-Adenosyl-L-homocysteine + Ubiquinone-8 in the cytosol. 3-demethylubiquinone-9 3-o-methyltransferase (EC 2.1.1.64), encoded by 1094487.3.1544_11.peg or 1094487.3.1544_11.peg.
- chorismate => 4-hydroxybenzoate + Pyruvate in the cytosol. Chorismate pyruvate lyase (EC 4.1.3.40), encoded by 1094487.3.3364_1.peg.
- 4-hydroxybenzoate + all-trans-Octaprenyl diphosphate => 3-Octaprenyl-4-hydroxybenzoate + Diphosphate in the cytosol. Hydroxybenzoate octaprenyltransferase (EC 2.5.1.39), encoded by 1094487.3.3365_4.peg.
- 3-Octaprenyl-4-hydroxybenzoate + proton => 2-Octaprenylphenol + Carbon dioxide in the cytosol. Octaprenyl-hydroxybenzoate decarboxylase (EC 4.1.1.-), encoded by 1094487.3.486_7.peg.
- 2-Octaprenylphenol + proton + Nicotinamide adenine dinucleotide phosphate - reduced + O2 => 2-Octaprenyl-6-hydroxyphenol + Water + Nicotinamide adenine dinucleotide phosphate in the cytosol. R04987 (EC 1.14.13.-), encoded by 1094487.3.1496.peg.
- 2-Octaprenyl-6-hydroxyphenol + S-Adenosyl-L-methionine => 2-Octaprenyl-6-methoxyphenol + S-Adenosyl-L-homocysteine + proton in the cytosol. 2-octaprenyl-6-hydroxyphenol methylase (EC 2.1.1.222, 2.1.1.64), encoded by 1094487.3.1544_11.peg or 1094487.3.1544_11.peg.
- 2-Octaprenyl-6-methoxyphenol + O2 => 2-Octaprenyl-6-methoxy-1,4-benzoquinone + Water in the cytosol. 2-octaprenyl-6-methoxyphenol hydroxylase (EC 1.14.13.-), encoded by 1094487.3.1495.peg.
- 2-Octaprenyl-6-methoxyphenol + 2 ATP + 3 Water + Nicotinamide adenine dinucleotide => 2-Octaprenyl-6-methoxy-1,4-benzoquinol + 2 ADP + 3 proton + Nicotinamide adenine dinucleotide - reduced + 2 hydrogenphosphate in the cytosol. 2-octaprenyl-6-methoxyphenol hydroxylase (anaerobic) (EC 1.14.13.-), no gene assigned.
- 2-Octaprenyl-6-methoxy-1,4-benzoquinol + S-Adenosyl-L-methionine => 2-Octaprenyl-3-methyl-6-methoxy- 1,4-benzoquinol + S-Adenosyl-L-homocysteine + proton in the cytosol. 2-Octaprenyl-6-methoxy-benzoquinol methylase (EC 2.1.1.201), no gene assigned.
- 2-Octaprenyl-3-methyl-6-methoxy- 1,4-benzoquinol + 2 ATP + 3 Water + Nicotinamide adenine dinucleotide => 2-Octaprenyl-3-methyl-5-hydroxy-6-methoxy-1,4-benzoquinol + 2 ADP + 3 proton + Nicotinamide adenine dinucleotide - reduced + 2 hydrogenphosphate in the cytosol. 2-Octaprenyl-3-methyl-6-methoxy-1,4-benzoquinol hydroxylase (anaerobic) (EC 1.14.13.-), no gene assigned.
- 2-Octaprenyl-3-methyl-5-hydroxy-6-methoxy-1,4-benzoquinol + S-Adenosyl-L-methionine => S-Adenosyl-L-homocysteine + proton + Ubiquinol-8 in the cytosol. 3-Dimethylubiquinonol 3-methyltransferase (EC 2.1.1.64), no gene assigned.
- 2-Octaprenylphenol + 2 ATP + 3 Water + Nicotinamide adenine dinucleotide => 2-Octaprenyl-6-hydroxyphenol + 2 ADP + 3 proton + Nicotinamide adenine dinucleotide - reduced + 2 hydrogenphosphate in the cytosol. 2-Octaprenylphenol hydroxylase (anaerobic), no gene assigned.
- 2-Oxoglutarate + proton + Isochorismate <=> 2-Succinyl-6-hydroxy-2,4-cyclohexadiene-1-carboxylate + Carbon dioxide + Pyruvate in the cytosol. 2 succinyl 6 hydroxy 2 4 cyclohexadiene 1 carboxylate synthase (EC 4.2.99.20, 2.2.1.9), no gene assigned.
- 2-Succinyl-6-hydroxy-2,4-cyclohexadiene-1-carboxylate => Water + o-Succinylbenzoate in the cytosol. O-succinylbenzoate-CoA synthase (EC 4.2.1.-), no gene assigned.
- ATP + Coenzyme A + o-Succinylbenzoate => AMP + Diphosphate + O-Succinylbenzoyl-CoA in the cytosol. o-succinylbenzoate-CoA ligase (EC 6.2.1.26), no gene assigned.
- O-Succinylbenzoyl-CoA => Coenzyme A + 1,4-Dihydroxy-2-naphthoate in the cytosol. naphthoate synthase (EC 4.1.3.36), no gene assigned.
- 1,4-Dihydroxy-2-naphthoate + proton + all-trans-Octaprenyl diphosphate => 2-Demethylmenaquinol 8 + Carbon dioxide + Diphosphate in the cytosol. 1,4-dihydroxy-2-naphthoate octaprenyltransferase (EC 2.5.1.74), no gene assigned.
- 2-Demethylmenaquinol 8 + S-Adenosyl-L-methionine => S-Adenosyl-L-homocysteine + proton + Menaquinol 8 in the cytosol. S-adenosylmethione:2-demthylmenaquinole methyltransferase (menaquinone 8) (EC 2.1.1.163), no gene assigned.
- chorismate <=> Isochorismate in the cytosol. isochorismate synthase (EC 5.4.99.6), encoded by ABNIH23_RS37295.